One subsystem of Vanee2010 - Genome-scale metabolic model of Cryptosporidium hominis (iNV213) (maureencarey/paradigm), a genome-scale metabolic model of an organism or community that the file does not name: 9 reactions.
The model file names no subsystems; reactions are grouped by the subsystem or pathway that their identifiers have in BiGG, VMH, KEGG or MetaCyc, so a group may be only a fragment of its pathway.

- 3moxtyr + h2o + o2 => 3mox4hpac + h2o2 + nh4 in the cytoplasm. 3-Methoxytyramine:oxygen oxidoreductase (deaminating) (EC 1.4.3.4), no gene assigned.
- adrnl + h2o + o2 => 34dhmald + h2o2 + mma in the cytoplasm. 4-[(1R)-1-Hydroxy-2-(methylamino)ethyl]-1,2-benzenediol:oxygen oxidoreductase(deaminating)(flavin-containing) (EC 1.4.3.4), no gene assigned.
- 34dhmald + h + nadh <=> 34dhoxpeg + nad in the cytoplasm. 3,4-Dihydroxyphenylethyleneglycol NAD+ oxidoreductase (EC 1.1.1.1), no gene assigned.
- h2o + mma + o2 => fald + h2o2 + nh4 in the cytoplasm. Methylamine:oxygen oxidoreductase (deaminating) (copper-containing) (EC 1.4.3.21, 1.4.3.6), no gene assigned.
- dopa + h2o + o2 => 34dhpac + h2o2 + nh4 in the cytoplasm. 4-(2-Aminoethyl)-1,2-benzenediol:oxygen oxidoreductase(deaminating)(flavin-containing) (EC 1.4.3.21, 1.4.3.4, 1.4.9.2), no gene assigned.
- ascb-L + dopa + o2 => dhdascb + h2o + nrpphr in the cytoplasm. Dopamine beta-monooxygenase (EC 1.14.17.1), no gene assigned.
- h2o + nrpphr + o2 => 34dhmald + h2o2 + nh4 in the cytoplasm. 4-[(1R)-2-Amino-1-hydroxyethyl]-1,2-benzenediol:oxygen oxidoreductase(deaminating)(flavin-containing) (EC 1.4.3.4), no gene assigned.
- h2o + normete-L + o2 => 3m4hpga + h2o2 + nh4 in the cytoplasm. Monoamine oxidase (L-Normetanephrine) (EC 1.4.3.4), no gene assigned.
- h2o + o2 + tym => 4hoxpacd + h2o2 + nh4 in the cytoplasm. Tyramine:oxygen oxidoreductase(deaminating)(flavin-containing) (cytosol) (EC 1.4.3.21, 1.4.3.22, 1.4.3.4), no gene assigned.

Subsystem: Tyrosine metabolism